SRR9274826.asm1 (Gibbons-Lab/2021_microbiome_course_data): Transport, extracellular
Organism: an organism or community that the file does not name
46 reactions and 31 genes.
The model file names no subsystems; reactions are grouped by the subsystem or pathway that their identifiers have in BiGG, VMH, KEGG or MetaCyc, so a group may be only a fragment of its pathway.

reaction | equation | compartment | EC | gene rule | PMID
ABTt: L arabinitol transport via passive diffusion | L Arabinitol [extracellular space] ⇌ L Arabinitol [cytosol] | several | - | - | -
ABUTt2r: 4 aminobutyrate reversible transport in via proton symport | 4-Aminobutanoate [extracellular space] + H+ [extracellular space] → 4-Aminobutanoate [cytosol] + H+ [cytosol] | several | - | k141_33_40 | -
ACALDt: Acetaldehyde reversible transport | Acetaldehyde [extracellular space] ⇌ Acetaldehyde [cytosol] | several | - | none (spontaneous) | -
ACMANApts: N-acetyl-D-mannosamine transport via PTS | N-Acetyl-D-mannosamine [extracellular space] + Phosphoenolpyruvate [cytosol] → N-Acetyl-D-mannosamine 6-phosphate [cytosol] + Pyruvate [cytosol] | several | - | k141_46_70 | -
ACNAMt2: N-acetylneuraminate proton symport | N-Acetylneuraminate [extracellular space] + H+ [extracellular space] → N-Acetylneuraminate [cytosol] + H+ [cytosol] | several | - | k141_49_52 | -
AKGt2r: 2 oxoglutarate reversible transport via symport | 2-Oxoglutarate [extracellular space] + H+ [extracellular space] → 2-Oxoglutarate [cytosol] + H+ [cytosol] | several | - | k141_26_44 or k141_47_159 | -
ALAt2r: L alanine reversible transport via proton symport | L-Alanine [extracellular space] + H+ [extracellular space] → L-Alanine [cytosol] + H+ [cytosol] | several | - | k141_49_22 | -
ALAt4: Alanine-Sodium symporter | L-Alanine [extracellular space] + Sodium [extracellular space] → L-Alanine [cytosol] + Sodium [cytosol] | several | - | k141_47_175 or k141_49_22 or k141_54_66 | -
ARGt2r: L arganine reversible transport via proton symport | L-Arginine [extracellular space] + H+ [extracellular space] → L-Arginine [cytosol] + H+ [cytosol] | several | - | k141_33_40 or k141_54_66 | -
ARGt5r: ARGtiDF | L-Arginine [extracellular space] ⇌ L-Arginine [cytosol] | several | - | k141_47_175 or k141_54_66 | -
CAATPS | ATP [cytosol] + 2 Calcium [cytosol] + H2O [cytosol] → ADP [cytosol] + 2 Calcium [extracellular space] + H+ [extracellular space] + Phosphate [cytosol] | several | - | k141_18_68 | -
CO2t: CO2 transporter via diffusion | CO2 [extracellular space] ⇌ CO2 [cytosol] | several | - | none (spontaneous) | -
DRIBabc: Deoxyribose transport via ABC system | ATP [cytosol] + Deoxyribose [extracellular space] + H2O [cytosol] → ADP [cytosol] + Deoxyribose [cytosol] + H+ [cytosol] + Phosphate [cytosol] | several | - | k141_26_63 and k141_26_66 and k141_47_42 | -
ETHAt: Ethanolamine transport via diffusion  extracellular | Ethanolamine [extracellular space] ⇌ Ethanolamine [cytosol] | several | - | - | -
FE2t: Iron  II  transport | Fe2+ [extracellular space] → Fe2+ [cytosol] | several | - | k141_45_42 or k141_51_150 | -
FORGLUt: Transport of N-Formimidoyl-L-Glutamate | N-Formimidoyl-L-glutamate [cytosol] ⇌ N-Formimidoyl-L-glutamate [extracellular space] | several | - | - | -
GCALDt: Glycoaldehydye reversible transport | Glycolaldehyde [extracellular space] ⇌ Glycolaldehyde [cytosol] | several | - | - | -
GLCt2: D-glucose transport in via proton symport | D-Glucose [extracellular space] + H+ [extracellular space] → D-Glucose [cytosol] + H+ [cytosol] | several | - | k141_51_39 | -
GLYALDt: Glyceraldehyde facilitated diffusion | D-Glyceraldehyde [extracellular space] ⇌ D-Glyceraldehyde [cytosol] | several | - | k141_46_69 | -
GLYCLTt: Glycolate transport via diffusion | Glycolate [extracellular space] ⇌ Glycolate [cytosol] | several | - | - | -
GLYCt: Glycerol transport via channel | Glycerol [cytosol] ⇌ Glycerol [extracellular space] | several | - | k141_46_69 | -
GLYt2r: Glycine reversible transport via proton symport | Glycine [extracellular space] + H+ [extracellular space] → Glycine [cytosol] + H+ [cytosol] | several | - | k141_49_18 or k141_49_22 | -
GUAt2r: Guanine reversible transport via proton symport | Guanine [extracellular space] + H+ [extracellular space] → Guanine [cytosol] + H+ [cytosol] | several | - | k141_47_191 | -
H2Ot: H2O transport via diffusion | H2O [extracellular space] ⇌ H2O [cytosol] | several | - | k141_0_31 or k141_46_69 (can also be spontaneous) | -
HXANt2r: Hypoxanthine reversible transport via proton symport | H+ [extracellular space] + Hypoxanthine [extracellular space] → H+ [cytosol] + Hypoxanthine [cytosol] | several | - | k141_47_191 | -
Kt2r: Potassium reversible transport  via proton symport | H+ [extracellular space] + Potassium [extracellular space] → H+ [cytosol] + Potassium [cytosol] | several | - | k141_18_59 or k141_18_60 or (k141_18_59 and k141_18_60) | -
LYSt2r: L lysine reversible transport via proton symport | H+ [extracellular space] + L-Lysine [extracellular space] → H+ [cytosol] + L-Lysine [cytosol] | several | - | k141_33_40 | -
LYSt5r: LYStiDF | L-Lysine [extracellular space] ⇌ L-Lysine [cytosol] | several | - | k141_33_40 or k141_47_175 or k141_54_66 or k141_55_18 | -
MALTTTRabc: Maltotetraose transport via ABC system | ATP [cytosol] + H2O [cytosol] + Maltotetraose [extracellular space] → ADP [cytosol] + H+ [cytosol] + Maltotetraose [cytosol] + Phosphate [cytosol] | several | 3.6.3 | k141_47_96 | -
MALTt2: Maltose transport in via proton symport | H+ [extracellular space] + Maltose [extracellular space] → H+ [cytosol] + Maltose [cytosol] | several | - | k141_49_52 | -
MANt2: D mannose transport in via proton symport | H+ [extracellular space] + D-Mannose [extracellular space] → H+ [cytosol] + D-Mannose [cytosol] | several | - | k141_26_141 or k141_47_104 or k141_49_52 | -
NAt3_1: Sodium proton antiporter  HNA is 11 | H+ [extracellular space] + Sodium [cytosol] → H+ [cytosol] + Sodium [extracellular space] | several | - | k141_0_19 or k141_52_2 | -
NCAMUP: Nicotinamide acid uptake | Nicotinamide [extracellular space] ⇌ Nicotinamide [cytosol] | several | - | - | -
NH4t: Ammonia reversible transport | Ammonium [extracellular space] ⇌ Ammonium [cytosol] | several | - | k141_46_94 | -
PHEMEt: Heme transport | Protoheme [extracellular space] ⇌ Protoheme [cytosol] | several | - | - | -
PIt2r: Phosphate reversible transport via symport | H+ [extracellular space] + Phosphate [extracellular space] → H+ [cytosol] + Phosphate [cytosol] | several | - | k141_60_31 | -
PROt2r: L proline reversible transport via proton symport | H+ [extracellular space] + L-Proline [extracellular space] → H+ [cytosol] + L-Proline [cytosol] | several | - | k141_26_44 or k141_49_18 or k141_7_32 | -
PROt4: Na+/Proline-L symporter | Sodium [extracellular space] + L-Proline [extracellular space] → Sodium [cytosol] + L-Proline [cytosol] | several | - | k141_7_32 | -
PYDXNtr: Pyridoxine transport via diffusion | Pyridoxine [extracellular space] ⇌ Pyridoxine [cytosol] | several | - | - | -
SPMDt3i: Spermidine transport in via proton antiport | H+ [extracellular space] + Spermidine [cytosol] → H+ [cytosol] + Spermidine [extracellular space] | several | - | - | -
SUCRt2: Sucrose transport in via proton symport | H+ [extracellular space] + Sucrose [extracellular space] → H+ [cytosol] + Sucrose [cytosol] | several | - | k141_49_52 | -
URAt: Uracil transport via facilated diffusion | Uracil [extracellular space] ⇌ Uracil [cytosol] | several | - | k141_60_25 | -
UREAt: Urea transport via facilitate diffusion | Urea [extracellular space] ⇌ Urea [cytosol] | several | - | k141_46_69 | -
ORNt: Ornithine transport via diffusion | Ornithine [extracellular space] ⇌ Ornithine [cytosol] | several | - | k141_47_175 or k141_54_66 | -
PTRCORNt7: Putrescine/ornithine antiporter | Ornithine [cytosol] + Putrescine [extracellular space] ⇌ Ornithine [extracellular space] + Putrescine [cytosol] | several | - | k141_47_175 | -
ORNt2r: Orntithine reversible transport in via proton symport | H+ [extracellular space] + Ornithine [extracellular space] → H+ [cytosol] + Ornithine [cytosol] | several | - | k141_33_40 | -

Genes: k141_33_40, k141_46_70, k141_49_52, k141_26_44, k141_47_159, k141_49_22, k141_47_175, k141_54_66, k141_18_68, k141_26_63, k141_26_66, k141_47_42, k141_45_42, k141_51_150, k141_51_39, k141_46_69, k141_49_18, k141_47_191, k141_0_31, k141_18_59, k141_18_60, k141_55_18, k141_47_96, k141_26_141, k141_47_104, k141_0_19, k141_52_2, k141_46_94, k141_60_31, k141_7_32, k141_60_25